# Vitamin B6 metabolism - Bifidobacterium longum subsp. infantis ATCC 15697 (JGI)
KEGG pathway bln00750
Organism: Bifidobacterium longum subsp. infantis ATCC 15697 (JGI) (Prokaryotes > Bacteria > Actinomycetota > Bifidobacterium)
The steps and any description are KEGG's general ones. This genome's genes are matched to them by orthology.
Class: Metabolism > Metabolism of cofactors and vitamins

Reactions:
* 2-Oxo-3-hydroxy-4-phosphobutanoate <=> O-Phospho-4-hydroxy-L-threonine. O-Phospho-4-hydroxy-L-threonine + 2-Oxoglutarate <=> 2-Oxo-3-hydroxy-4-phosphobutanoate + L-Glutamate (R05085, EC 2.6.1.52). Catalysed by phosphoserine aminotransferase: Blon_2148.
* D-Ribose 5-phosphate + D-Glyceraldehyde 3-phosphate + L-Glutamine => Pyridoxal phosphate. D-Ribose 5-phosphate + D-Glyceraldehyde 3-phosphate + L-Glutamine <=> Pyridoxal phosphate + L-Glutamate + 3 H2O + Orthophosphate (R10089, EC 4.3.3.6). Catalysed by pyridoxal 5'-phosphate synthase pdxS subunit: Blon_1994; pyridoxal 5'-phosphate synthase pdxT subunit: Blon_1993.
* O-Phospho-4-hydroxy-L-threonine => 4-Hydroxy-L-threonine. O-Phospho-4-hydroxy-L-threonine + H2O <=> 4-Hydroxy-L-threonine + Orthophosphate (R05086, EC 4.2.3.1). Catalysed by threonine synthase: Blon_1848.
* Pyridoxal => Pyridoxal phosphate. ATP + Pyridoxal <=> ADP + Pyridoxal phosphate (R00174, EC 2.7.1.35). Catalysed by pyridoxine kinase: Blon_1697.
* Pyridoxine => Pyridoxine phosphate. ATP + Pyridoxine <=> ADP + Pyridoxine phosphate (R01909, EC 2.7.1.35). Catalysed by pyridoxine kinase: Blon_1697.
* Pyridoxamine => Pyridoxamine phosphate. ATP + Pyridoxamine <=> ADP + Pyridoxamine phosphate (R02493, EC 2.7.1.35). Catalysed by pyridoxine kinase: Blon_1697.

Modules complete in this genome:
* Pyridoxal phosphate biosynthesis, R5P + glyceraldehyde-3P + glutamine => pyridoxal-P (M00916)
